Pathway: Glycine, serine and threonine metabolism - Helicobacter pylori UM037
KEGG pathway hpyi00260
Organism: Helicobacter pylori UM037 (Prokaryotes > Bacteria > Campylobacterota > Helicobacter)
Projected from a reference pathway through KEGG orthologs, so not all of it need apply to this organism.
Class: Metabolism > Amino acid metabolism

[Threonine biosynthesis, aspartate => homoserine => threonine (module M00018, complete in this genome)]
(1) L-Aspartate => 4-Phospho-L-aspartate. ATP + L-Aspartate <=> ADP + 4-Phospho-L-aspartate (R00480, EC 2.7.2.4). Catalysed by aspartate kinase: K750_02310.
(2) 4-Phospho-L-aspartate => L-Aspartate 4-semialdehyde. L-Aspartate 4-semialdehyde + Orthophosphate + NADP+ <=> 4-Phospho-L-aspartate + NADPH + H+ (R02291, EC 1.2.1.11). Catalysed by aspartate-semialdehyde dehydrogenase: K750_02495.
(3) L-Aspartate 4-semialdehyde <=> L-Homoserine. L-Homoserine + NAD+ <=> L-Aspartate 4-semialdehyde + NADH + H+ (R01773, EC 1.1.1.3). Catalysed by homoserine dehydrogenase: K750_04825. Alternatively: L-Homoserine + NADP+ <=> L-Aspartate 4-semialdehyde + NADPH + H+ (R01775, EC 1.1.1.3). Catalysed by homoserine dehydrogenase: K750_04825.
(4) L-Homoserine => O-Phospho-L-homoserine. ATP + L-Homoserine <=> ADP + O-Phospho-L-homoserine (R01771, EC 2.7.1.39). Catalysed by homoserine kinase: K750_03555.
(5) O-Phospho-L-homoserine => L-Threonine. O-Phospho-L-homoserine + H2O <=> L-Threonine + Orthophosphate (R01466, EC 4.2.3.1). Catalysed by threonine synthase: K750_09430.

[Serine biosynthesis, glycerate-3P => serine (module M00020, partly present)]
(1) 3-Phospho-D-glycerate <=> 3-Phosphonooxypyruvate. 3-Phospho-D-glycerate + NAD+ <=> 3-Phosphonooxypyruvate + NADH + H+ (R01513, EC 1.1.1.95). Catalysed by D-3-phosphoglycerate dehydrogenase / 2-oxoglutarate reductase: K750_06860.
(2) 3-Phosphonooxypyruvate <=> O-Phospho-L-serine. Reaction R04173. No gene is listed for this step.
(3) O-Phospho-L-serine => L-Serine. O-Phospho-L-serine + H2O <=> L-Serine + Orthophosphate (R00582, EC 3.1.3.3). Catalysed by phosphoserine phosphatase: K750_05575.

[Further reactions]
- Glycine <=> L-Serine. 5,10-Methylenetetrahydrofolate + Glycine + H2O <=> Tetrahydrofolate + L-Serine (R00945, EC 2.1.2.1). Catalysed by glycine hydroxymethyltransferase: glyA (K750_07625).
- L-Serine => Pyruvate. L-Serine <=> Pyruvate + Ammonia (R00220, EC 4.3.1.17). Catalysed by L-serine dehydratase: K750_07895.
- L-Allothreonine => L-2-Amino-3-oxobutanoic acid. L-Allothreonine + NADP+ <=> L-2-Amino-3-oxobutanoic acid + NADPH + H+ (R10851, EC 1.1.1.381). Catalysed by 3-hydroxy acid dehydrogenase / malonic semialdehyde reductase: K750_07080.
- L-Serine => Phosphatidylserine. CDP-diacylglycerol + L-Serine <=> CMP + Phosphatidylserine (R01800, EC 2.7.8.8). Catalysed by CDP-diacylglycerol---serine O-phosphatidyltransferase: K750_03450.
- L-Serine => L-Tryptophan. L-Serine + Indoleglycerol phosphate <=> L-Tryptophan + D-Glyceraldehyde 3-phosphate + H2O (R02722, EC 4.2.1.20). Catalysed by tryptophan synthase alpha chain: K750_01985; tryptophan synthase beta chain: K750_01990.
- 2-Phospho-D-glycerate <=> 3-Phospho-D-glycerate (R01518, EC 5.4.2.12). Catalysed by 2,3-bisphosphoglycerate-independent phosphoglycerate mutase: K750_06670.

[Modules complete in this genome]
- Threonine biosynthesis, aspartate => homoserine => threonine (M00018)
